M_barkeri_iMG746 (ankueken/SCC): Reactions with no subsystem (part 3 of 3)
Organism: an organism or community that the file does not name
954 reactions.

640. Enzyme_GPR_320_Import_Export
   Enzyme_GPR_320 =>
   Genes: unknown gene

641. Enzyme GPR 321 Import Export (Enzyme_GPR_321_Import_Export_rev)
   => Enzyme_GPR_321
   Genes: unknown gene

642. Enzyme_GPR_321_Import_Export
   Enzyme_GPR_321 =>
   Genes: unknown gene

643. Enzyme GPR 322 Import Export (Enzyme_GPR_322_Import_Export_rev)
   => Enzyme_GPR_322
   Genes: unknown gene

644. Enzyme_GPR_322_Import_Export
   Enzyme_GPR_322 =>
   Genes: unknown gene

645. Enzyme GPR 323 Import Export (Enzyme_GPR_323_Import_Export_rev)
   => Enzyme_GPR_323
   Genes: unknown gene

646. Enzyme_GPR_323_Import_Export
   Enzyme_GPR_323 =>
   Genes: unknown gene

647. Enzyme GPR 324 Import Export (Enzyme_GPR_324_Import_Export_rev)
   => Enzyme_GPR_324
   Genes: unknown gene

648. Enzyme_GPR_324_Import_Export
   Enzyme_GPR_324 =>
   Genes: unknown gene

649. Enzyme GPR 325 Import Export (Enzyme_GPR_325_Import_Export_rev)
   => Enzyme_GPR_325
   Genes: unknown gene

650. Enzyme_GPR_325_Import_Export
   Enzyme_GPR_325 =>
   Genes: unknown gene

651. Enzyme GPR 326 Import Export (Enzyme_GPR_326_Import_Export_rev)
   => Enzyme_GPR_326
   Genes: unknown gene

652. Enzyme_GPR_326_Import_Export
   Enzyme_GPR_326 =>
   Genes: unknown gene

653. Enzyme GPR 327 Import Export (Enzyme_GPR_327_Import_Export_rev)
   => Enzyme_GPR_327
   Genes: unknown gene

654. Enzyme_GPR_327_Import_Export
   Enzyme_GPR_327 =>
   Genes: unknown gene

655. Enzyme GPR 328 Import Export (Enzyme_GPR_328_Import_Export_rev)
   => Enzyme_GPR_328
   Genes: unknown gene

656. Enzyme_GPR_328_Import_Export
   Enzyme_GPR_328 =>
   Genes: unknown gene

657. Enzyme GPR 329 Import Export (Enzyme_GPR_329_Import_Export_rev)
   => Enzyme_GPR_329
   Genes: unknown gene

658. Enzyme_GPR_329_Import_Export
   Enzyme_GPR_329 =>
   Genes: unknown gene

659. Enzyme GPR 330 Import Export (Enzyme_GPR_330_Import_Export_rev)
   => Enzyme_GPR_330
   Genes: unknown gene

660. Enzyme_GPR_330_Import_Export
   Enzyme_GPR_330 =>
   Genes: unknown gene

661. Enzyme GPR 331 Import Export (Enzyme_GPR_331_Import_Export_rev)
   => Enzyme_GPR_331
   Genes: unknown gene

662. Enzyme_GPR_331_Import_Export
   Enzyme_GPR_331 =>
   Genes: unknown gene

663. Enzyme GPR 332 Import Export (Enzyme_GPR_332_Import_Export_rev)
   => Enzyme_GPR_332
   Genes: unknown gene

664. Enzyme_GPR_332_Import_Export
   Enzyme_GPR_332 =>
   Genes: unknown gene

665. Enzyme GPR 333 Import Export (Enzyme_GPR_333_Import_Export_rev)
   => Enzyme_GPR_333
   Genes: unknown gene

666. Enzyme_GPR_333_Import_Export
   Enzyme_GPR_333 =>
   Genes: unknown gene

667. Enzyme GPR 334 Import Export (Enzyme_GPR_334_Import_Export_rev)
   => Enzyme_GPR_334
   Genes: unknown gene

668. Enzyme_GPR_334_Import_Export
   Enzyme_GPR_334 =>
   Genes: unknown gene

669. Enzyme GPR 335 Import Export (Enzyme_GPR_335_Import_Export_rev)
   => Enzyme_GPR_335
   Genes: unknown gene

670. Enzyme_GPR_335_Import_Export
   Enzyme_GPR_335 =>
   Genes: unknown gene

671. Enzyme GPR 336 Import Export (Enzyme_GPR_336_Import_Export_rev)
   => Enzyme_GPR_336
   Genes: unknown gene

672. Enzyme_GPR_336_Import_Export
   Enzyme_GPR_336 =>
   Genes: unknown gene

673. Enzyme GPR 337 Import Export (Enzyme_GPR_337_Import_Export_rev)
   => Enzyme_GPR_337
   Genes: unknown gene

674. Enzyme_GPR_337_Import_Export
   Enzyme_GPR_337 =>
   Genes: unknown gene

675. Enzyme GPR 338 Import Export (Enzyme_GPR_338_Import_Export_rev)
   => Enzyme_GPR_338
   Genes: unknown gene

676. Enzyme_GPR_338_Import_Export
   Enzyme_GPR_338 =>
   Genes: unknown gene

677. Enzyme GPR 339 Import Export (Enzyme_GPR_339_Import_Export_rev)
   => Enzyme_GPR_339
   Genes: unknown gene

678. Enzyme_GPR_339_Import_Export
   Enzyme_GPR_339 =>
   Genes: unknown gene

679. Enzyme GPR 340 Import Export (Enzyme_GPR_340_Import_Export_rev)
   => Enzyme_GPR_340
   Genes: unknown gene

680. Enzyme_GPR_340_Import_Export
   Enzyme_GPR_340 =>
   Genes: unknown gene

681. Enzyme GPR 341 Import Export (Enzyme_GPR_341_Import_Export_rev)
   => Enzyme_GPR_341
   Genes: unknown gene

682. Enzyme_GPR_341_Import_Export
   Enzyme_GPR_341 =>
   Genes: unknown gene

683. Enzyme GPR 342 Import Export (Enzyme_GPR_342_Import_Export_rev)
   => Enzyme_GPR_342
   Genes: unknown gene

684. Enzyme_GPR_342_Import_Export
   Enzyme_GPR_342 =>
   Genes: unknown gene

685. Enzyme GPR 343 Import Export (Enzyme_GPR_343_Import_Export_rev)
   => Enzyme_GPR_343
   Genes: unknown gene

686. Enzyme_GPR_343_Import_Export
   Enzyme_GPR_343 =>
   Genes: unknown gene

687. Enzyme GPR 344 Import Export (Enzyme_GPR_344_Import_Export_rev)
   => Enzyme_GPR_344
   Genes: unknown gene

688. Enzyme_GPR_344_Import_Export
   Enzyme_GPR_344 =>
   Genes: unknown gene

689. Enzyme GPR 345 Import Export (Enzyme_GPR_345_Import_Export_rev)
   => Enzyme_GPR_345
   Genes: unknown gene

690. Enzyme_GPR_345_Import_Export
   Enzyme_GPR_345 =>
   Genes: unknown gene

691. Enzyme GPR 346 Import Export (Enzyme_GPR_346_Import_Export_rev)
   => Enzyme_GPR_346
   Genes: unknown gene

692. Enzyme_GPR_346_Import_Export
   Enzyme_GPR_346 =>
   Genes: unknown gene

693. Enzyme GPR 347 Import Export (Enzyme_GPR_347_Import_Export_rev)
   => Enzyme_GPR_347
   Genes: unknown gene

694. Enzyme_GPR_347_Import_Export
   Enzyme_GPR_347 =>
   Genes: unknown gene

695. Enzyme GPR 348 Import Export (Enzyme_GPR_348_Import_Export_rev)
   => Enzyme_GPR_348
   Genes: unknown gene

696. Enzyme_GPR_348_Import_Export
   Enzyme_GPR_348 =>
   Genes: unknown gene

697. Enzyme GPR 349 Import Export (Enzyme_GPR_349_Import_Export_rev)
   => Enzyme_GPR_349
   Genes: unknown gene

698. Enzyme_GPR_349_Import_Export
   Enzyme_GPR_349 =>
   Genes: unknown gene

699. Enzyme GPR 350 Import Export (Enzyme_GPR_350_Import_Export_rev)
   => Enzyme_GPR_350
   Genes: unknown gene

700. Enzyme_GPR_350_Import_Export
   Enzyme_GPR_350 =>
   Genes: unknown gene

701. Enzyme GPR 351 Import Export (Enzyme_GPR_351_Import_Export_rev)
   => Enzyme_GPR_351
   Genes: unknown gene

702. Enzyme_GPR_351_Import_Export
   Enzyme_GPR_351 =>
   Genes: unknown gene

703. Enzyme GPR 352 Import Export (Enzyme_GPR_352_Import_Export_rev)
   => Enzyme_GPR_352
   Genes: unknown gene

704. Enzyme_GPR_352_Import_Export
   Enzyme_GPR_352 =>
   Genes: unknown gene

705. Enzyme GPR 353 Import Export (Enzyme_GPR_353_Import_Export_rev)
   => Enzyme_GPR_353
   Genes: unknown gene

706. Enzyme_GPR_353_Import_Export
   Enzyme_GPR_353 =>
   Genes: unknown gene

707. Enzyme GPR 354 Import Export (Enzyme_GPR_354_Import_Export_rev)
   => Enzyme_GPR_354
   Genes: unknown gene

708. Enzyme_GPR_354_Import_Export
   Enzyme_GPR_354 =>
   Genes: unknown gene

709. Enzyme GPR 355 Import Export (Enzyme_GPR_355_Import_Export_rev)
   => Enzyme_GPR_355
   Genes: unknown gene

710. Enzyme_GPR_355_Import_Export
   Enzyme_GPR_355 =>
   Genes: unknown gene

711. Enzyme GPR 356 Import Export (Enzyme_GPR_356_Import_Export_rev)
   => Enzyme_GPR_356
   Genes: unknown gene

712. Enzyme_GPR_356_Import_Export
   Enzyme_GPR_356 =>
   Genes: unknown gene

713. Enzyme GPR 357 Import Export (Enzyme_GPR_357_Import_Export_rev)
   => Enzyme_GPR_357
   Genes: unknown gene

714. Enzyme_GPR_357_Import_Export
   Enzyme_GPR_357 =>
   Genes: unknown gene

715. Enzyme GPR 358 Import Export (Enzyme_GPR_358_Import_Export_rev)
   => Enzyme_GPR_358
   Genes: unknown gene

716. Enzyme_GPR_358_Import_Export
   Enzyme_GPR_358 =>
   Genes: unknown gene

717. Enzyme GPR 359 Import Export (Enzyme_GPR_359_Import_Export_rev)
   => Enzyme_GPR_359
   Genes: unknown gene

718. Enzyme_GPR_359_Import_Export
   Enzyme_GPR_359 =>
   Genes: unknown gene

719. Enzyme GPR 360 Import Export (Enzyme_GPR_360_Import_Export_rev)
   => Enzyme_GPR_360
   Genes: unknown gene

720. Enzyme_GPR_360_Import_Export
   Enzyme_GPR_360 =>
   Genes: unknown gene

721. Enzyme GPR 361 Import Export (Enzyme_GPR_361_Import_Export_rev)
   => Enzyme_GPR_361
   Genes: unknown gene

722. Enzyme_GPR_361_Import_Export
   Enzyme_GPR_361 =>
   Genes: unknown gene

723. Enzyme GPR 362 Import Export (Enzyme_GPR_362_Import_Export_rev)
   => Enzyme_GPR_362
   Genes: unknown gene

724. Enzyme_GPR_362_Import_Export
   Enzyme_GPR_362 =>
   Genes: unknown gene

725. Enzyme GPR 363 Import Export (Enzyme_GPR_363_Import_Export_rev)
   => Enzyme_GPR_363
   Genes: unknown gene

726. Enzyme_GPR_363_Import_Export
   Enzyme_GPR_363 =>
   Genes: unknown gene

727. Enzyme GPR 364 Import Export (Enzyme_GPR_364_Import_Export_rev)
   => Enzyme_GPR_364
   Genes: unknown gene

728. Enzyme_GPR_364_Import_Export
   Enzyme_GPR_364 =>
   Genes: unknown gene

729. Enzyme GPR 365 Import Export (Enzyme_GPR_365_Import_Export_rev)
   => Enzyme_GPR_365
   Genes: unknown gene

730. Enzyme_GPR_365_Import_Export
   Enzyme_GPR_365 =>
   Genes: unknown gene

731. Enzyme GPR 366 Import Export (Enzyme_GPR_366_Import_Export_rev)
   => Enzyme_GPR_366
   Genes: unknown gene

732. Enzyme_GPR_366_Import_Export
   Enzyme_GPR_366 =>
   Genes: unknown gene

733. Enzyme GPR 367 Import Export (Enzyme_GPR_367_Import_Export_rev)
   => Enzyme_GPR_367
   Genes: unknown gene

734. Enzyme_GPR_367_Import_Export
   Enzyme_GPR_367 =>
   Genes: unknown gene

735. Enzyme GPR 368 Import Export (Enzyme_GPR_368_Import_Export_rev)
   => Enzyme_GPR_368
   Genes: unknown gene

736. Enzyme_GPR_368_Import_Export
   Enzyme_GPR_368 =>
   Genes: unknown gene

737. Enzyme GPR 369 Import Export (Enzyme_GPR_369_Import_Export_rev)
   => Enzyme_GPR_369
   Genes: unknown gene

738. Enzyme_GPR_369_Import_Export
   Enzyme_GPR_369 =>
   Genes: unknown gene

739. Enzyme GPR 370 Import Export (Enzyme_GPR_370_Import_Export_rev)
   => Enzyme_GPR_370
   Genes: unknown gene

740. Enzyme_GPR_370_Import_Export
   Enzyme_GPR_370 =>
   Genes: unknown gene

741. Enzyme GPR 371 Import Export (Enzyme_GPR_371_Import_Export_rev)
   => Enzyme_GPR_371
   Genes: unknown gene

742. Enzyme_GPR_371_Import_Export
   Enzyme_GPR_371 =>
   Genes: unknown gene

743. Enzyme GPR 372 Import Export (Enzyme_GPR_372_Import_Export_rev)
   => Enzyme_GPR_372
   Genes: unknown gene

744. Enzyme_GPR_372_Import_Export
   Enzyme_GPR_372 =>
   Genes: unknown gene

745. Enzyme GPR 373 Import Export (Enzyme_GPR_373_Import_Export_rev)
   => Enzyme_GPR_373
   Genes: unknown gene

746. Enzyme_GPR_373_Import_Export
   Enzyme_GPR_373 =>
   Genes: unknown gene

747. Enzyme GPR 374 Import Export (Enzyme_GPR_374_Import_Export_rev)
   => Enzyme_GPR_374
   Genes: unknown gene

748. Enzyme_GPR_374_Import_Export
   Enzyme_GPR_374 =>
   Genes: unknown gene

749. Enzyme GPR 375 Import Export (Enzyme_GPR_375_Import_Export_rev)
   => Enzyme_GPR_375
   Genes: unknown gene

750. Enzyme_GPR_375_Import_Export
   Enzyme_GPR_375 =>
   Genes: unknown gene

751. Enzyme GPR 376 Import Export (Enzyme_GPR_376_Import_Export_rev)
   => Enzyme_GPR_376
   Genes: unknown gene

752. Enzyme_GPR_376_Import_Export
   Enzyme_GPR_376 =>
   Genes: unknown gene

753. Enzyme GPR 377 Import Export (Enzyme_GPR_377_Import_Export_rev)
   => Enzyme_GPR_377
   Genes: unknown gene

754. Enzyme_GPR_377_Import_Export
   Enzyme_GPR_377 =>
   Genes: unknown gene

755. Enzyme GPR 378 Import Export (Enzyme_GPR_378_Import_Export_rev)
   => Enzyme_GPR_378
   Genes: unknown gene

756. Enzyme_GPR_378_Import_Export
   Enzyme_GPR_378 =>
   Genes: unknown gene

757. Enzyme GPR 379 Import Export (Enzyme_GPR_379_Import_Export_rev)
   => Enzyme_GPR_379
   Genes: unknown gene

758. Enzyme_GPR_379_Import_Export
   Enzyme_GPR_379 =>
   Genes: unknown gene

759. Enzyme GPR 380 Import Export (Enzyme_GPR_380_Import_Export_rev)
   => Enzyme_GPR_380
   Genes: unknown gene

760. Enzyme_GPR_380_Import_Export
   Enzyme_GPR_380 =>
   Genes: unknown gene

761. Enzyme GPR 381 Import Export (Enzyme_GPR_381_Import_Export_rev)
   => Enzyme_GPR_381
   Genes: unknown gene

762. Enzyme_GPR_381_Import_Export
   Enzyme_GPR_381 =>
   Genes: unknown gene

763. Enzyme GPR 382 Import Export (Enzyme_GPR_382_Import_Export_rev)
   => Enzyme_GPR_382
   Genes: unknown gene

764. Enzyme_GPR_382_Import_Export
   Enzyme_GPR_382 =>
   Genes: unknown gene

765. Enzyme GPR 383 Import Export (Enzyme_GPR_383_Import_Export_rev)
   => Enzyme_GPR_383
   Genes: unknown gene

766. Enzyme_GPR_383_Import_Export
   Enzyme_GPR_383 =>
   Genes: unknown gene

767. Enzyme GPR 384 Import Export (Enzyme_GPR_384_Import_Export_rev)
   => Enzyme_GPR_384
   Genes: unknown gene

768. Enzyme_GPR_384_Import_Export
   Enzyme_GPR_384 =>
   Genes: unknown gene

769. Enzyme GPR 385 Import Export (Enzyme_GPR_385_Import_Export_rev)
   => Enzyme_GPR_385
   Genes: unknown gene

770. Enzyme_GPR_385_Import_Export
   Enzyme_GPR_385 =>
   Genes: unknown gene

771. Enzyme GPR 386 Import Export (Enzyme_GPR_386_Import_Export_rev)
   => Enzyme_GPR_386
   Genes: unknown gene

772. Enzyme_GPR_386_Import_Export
   Enzyme_GPR_386 =>
   Genes: unknown gene

773. Enzyme GPR 387 Import Export (Enzyme_GPR_387_Import_Export_rev)
   => Enzyme_GPR_387
   Genes: unknown gene

774. Enzyme_GPR_387_Import_Export
   Enzyme_GPR_387 =>
   Genes: unknown gene

775. Enzyme GPR 388 Import Export (Enzyme_GPR_388_Import_Export_rev)
   => Enzyme_GPR_388
   Genes: unknown gene

776. Enzyme_GPR_388_Import_Export
   Enzyme_GPR_388 =>
   Genes: unknown gene

777. Enzyme GPR 389 Import Export (Enzyme_GPR_389_Import_Export_rev)
   => Enzyme_GPR_389
   Genes: unknown gene

778. Enzyme_GPR_389_Import_Export
   Enzyme_GPR_389 =>
   Genes: unknown gene

779. Enzyme GPR 390 Import Export (Enzyme_GPR_390_Import_Export_rev)
   => Enzyme_GPR_390
   Genes: unknown gene

780. Enzyme_GPR_390_Import_Export
   Enzyme_GPR_390 =>
   Genes: unknown gene

781. Enzyme GPR 391 Import Export (Enzyme_GPR_391_Import_Export_rev)
   => Enzyme_GPR_391
   Genes: unknown gene

782. Enzyme_GPR_391_Import_Export
   Enzyme_GPR_391 =>
   Genes: unknown gene

783. Enzyme GPR 392 Import Export (Enzyme_GPR_392_Import_Export_rev)
   => Enzyme_GPR_392
   Genes: unknown gene

784. Enzyme_GPR_392_Import_Export
   Enzyme_GPR_392 =>
   Genes: unknown gene

785. Enzyme GPR 393 Import Export (Enzyme_GPR_393_Import_Export_rev)
   => Enzyme_GPR_393
   Genes: unknown gene

786. Enzyme_GPR_393_Import_Export
   Enzyme_GPR_393 =>
   Genes: unknown gene

787. Enzyme GPR 394 Import Export (Enzyme_GPR_394_Import_Export_rev)
   => Enzyme_GPR_394
   Genes: unknown gene

788. Enzyme_GPR_394_Import_Export
   Enzyme_GPR_394 =>
   Genes: unknown gene

789. Enzyme GPR 395 Import Export (Enzyme_GPR_395_Import_Export_rev)
   => Enzyme_GPR_395
   Genes: unknown gene

790. Enzyme_GPR_395_Import_Export
   Enzyme_GPR_395 =>
   Genes: unknown gene

791. Enzyme GPR 396 Import Export (Enzyme_GPR_396_Import_Export_rev)
   => Enzyme_GPR_396
   Genes: unknown gene

792. Enzyme_GPR_396_Import_Export
   Enzyme_GPR_396 =>
   Genes: unknown gene

793. Enzyme GPR 397 Import Export (Enzyme_GPR_397_Import_Export_rev)
   => Enzyme_GPR_397
   Genes: unknown gene

794. Enzyme_GPR_397_Import_Export
   Enzyme_GPR_397 =>
   Genes: unknown gene

795. Enzyme GPR 398 Import Export (Enzyme_GPR_398_Import_Export_rev)
   => Enzyme_GPR_398
   Genes: unknown gene

796. Enzyme_GPR_398_Import_Export
   Enzyme_GPR_398 =>
   Genes: unknown gene

797. Enzyme GPR 399 Import Export (Enzyme_GPR_399_Import_Export_rev)
   => Enzyme_GPR_399
   Genes: unknown gene

798. Enzyme_GPR_399_Import_Export
   Enzyme_GPR_399 =>
   Genes: unknown gene

799. Enzyme GPR 400 Import Export (Enzyme_GPR_400_Import_Export_rev)
   => Enzyme_GPR_400
   Genes: unknown gene

800. Enzyme_GPR_400_Import_Export
   Enzyme_GPR_400 =>
   Genes: unknown gene

801. Enzyme GPR 401 Import Export (Enzyme_GPR_401_Import_Export_rev)
   => Enzyme_GPR_401
   Genes: unknown gene

802. Enzyme_GPR_401_Import_Export
   Enzyme_GPR_401 =>
   Genes: unknown gene

803. Enzyme GPR 402 Import Export (Enzyme_GPR_402_Import_Export_rev)
   => Enzyme_GPR_402
   Genes: unknown gene

804. Enzyme_GPR_402_Import_Export
   Enzyme_GPR_402 =>
   Genes: unknown gene

805. Enzyme GPR 403 Import Export (Enzyme_GPR_403_Import_Export_rev)
   => Enzyme_GPR_403
   Genes: unknown gene

806. Enzyme_GPR_403_Import_Export
   Enzyme_GPR_403 =>
   Genes: unknown gene

807. Enzyme GPR 404 Import Export (Enzyme_GPR_404_Import_Export_rev)
   => Enzyme_GPR_404
   Genes: unknown gene

808. Enzyme_GPR_404_Import_Export
   Enzyme_GPR_404 =>
   Genes: unknown gene

809. Enzyme GPR 405 Import Export (Enzyme_GPR_405_Import_Export_rev)
   => Enzyme_GPR_405
   Genes: unknown gene

810. Enzyme_GPR_405_Import_Export
   Enzyme_GPR_405 =>
   Genes: unknown gene

811. Enzyme GPR 406 Import Export (Enzyme_GPR_406_Import_Export_rev)
   => Enzyme_GPR_406
   Genes: unknown gene

812. Enzyme_GPR_406_Import_Export
   Enzyme_GPR_406 =>
   Genes: unknown gene

813. Enzyme GPR 407 Import Export (Enzyme_GPR_407_Import_Export_rev)
   => Enzyme_GPR_407
   Genes: unknown gene

814. Enzyme_GPR_407_Import_Export
   Enzyme_GPR_407 =>
   Genes: unknown gene

815. Enzyme GPR 408 Import Export (Enzyme_GPR_408_Import_Export_rev)
   => Enzyme_GPR_408
   Genes: unknown gene

816. Enzyme_GPR_408_Import_Export
   Enzyme_GPR_408 =>
   Genes: unknown gene

817. Enzyme GPR 409 Import Export (Enzyme_GPR_409_Import_Export_rev)
   => Enzyme_GPR_409
   Genes: unknown gene

818. Enzyme_GPR_409_Import_Export
   Enzyme_GPR_409 =>
   Genes: unknown gene

819. Enzyme GPR 410 Import Export (Enzyme_GPR_410_Import_Export_rev)
   => Enzyme_GPR_410
   Genes: unknown gene

820. Enzyme_GPR_410_Import_Export
   Enzyme_GPR_410 =>
   Genes: unknown gene

821. Enzyme GPR 411 Import Export (Enzyme_GPR_411_Import_Export_rev)
   => Enzyme_GPR_411
   Genes: unknown gene

822. Enzyme_GPR_411_Import_Export
   Enzyme_GPR_411 =>
   Genes: unknown gene

823. Enzyme GPR 412 Import Export (Enzyme_GPR_412_Import_Export_rev)
   => Enzyme_GPR_412
   Genes: unknown gene

824. Enzyme_GPR_412_Import_Export
   Enzyme_GPR_412 =>
   Genes: unknown gene

825. Enzyme GPR 413 Import Export (Enzyme_GPR_413_Import_Export_rev)
   => Enzyme_GPR_413
   Genes: unknown gene

826. Enzyme_GPR_413_Import_Export
   Enzyme_GPR_413 =>
   Genes: unknown gene

827. Enzyme GPR 414 Import Export (Enzyme_GPR_414_Import_Export_rev)
   => Enzyme_GPR_414
   Genes: unknown gene

828. Enzyme_GPR_414_Import_Export
   Enzyme_GPR_414 =>
   Genes: unknown gene

829. Enzyme GPR 415 Import Export (Enzyme_GPR_415_Import_Export_rev)
   => Enzyme_GPR_415
   Genes: unknown gene

830. Enzyme_GPR_415_Import_Export
   Enzyme_GPR_415 =>
   Genes: unknown gene

831. Enzyme GPR 416 Import Export (Enzyme_GPR_416_Import_Export_rev)
   => Enzyme_GPR_416
   Genes: unknown gene

832. Enzyme_GPR_416_Import_Export
   Enzyme_GPR_416 =>
   Genes: unknown gene

833. Enzyme GPR 417 Import Export (Enzyme_GPR_417_Import_Export_rev)
   => Enzyme_GPR_417
   Genes: unknown gene

834. Enzyme_GPR_417_Import_Export
   Enzyme_GPR_417 =>
   Genes: unknown gene

835. Enzyme GPR 418 Import Export (Enzyme_GPR_418_Import_Export_rev)
   => Enzyme_GPR_418
   Genes: unknown gene

836. Enzyme_GPR_418_Import_Export
   Enzyme_GPR_418 =>
   Genes: unknown gene

837. Enzyme GPR 419 Import Export (Enzyme_GPR_419_Import_Export_rev)
   => Enzyme_GPR_419
   Genes: unknown gene

838. Enzyme_GPR_419_Import_Export
   Enzyme_GPR_419 =>
   Genes: unknown gene

839. Enzyme GPR 420 Import Export (Enzyme_GPR_420_Import_Export_rev)
   => Enzyme_GPR_420
   Genes: unknown gene

840. Enzyme_GPR_420_Import_Export
   Enzyme_GPR_420 =>
   Genes: unknown gene

841. Enzyme GPR 421 Import Export (Enzyme_GPR_421_Import_Export_rev)
   => Enzyme_GPR_421
   Genes: unknown gene

842. Enzyme_GPR_421_Import_Export
   Enzyme_GPR_421 =>
   Genes: unknown gene

843. Enzyme GPR 422 Import Export (Enzyme_GPR_422_Import_Export_rev)
   => Enzyme_GPR_422
   Genes: unknown gene

844. Enzyme_GPR_422_Import_Export
   Enzyme_GPR_422 =>
   Genes: unknown gene

845. Enzyme GPR 423 Import Export (Enzyme_GPR_423_Import_Export_rev)
   => Enzyme_GPR_423
   Genes: unknown gene

846. Enzyme_GPR_423_Import_Export
   Enzyme_GPR_423 =>
   Genes: unknown gene

847. Enzyme GPR 424 Import Export (Enzyme_GPR_424_Import_Export_rev)
   => Enzyme_GPR_424
   Genes: unknown gene

848. Enzyme_GPR_424_Import_Export
   Enzyme_GPR_424 =>
   Genes: unknown gene

849. Enzyme GPR 425 Import Export (Enzyme_GPR_425_Import_Export_rev)
   => Enzyme_GPR_425
   Genes: unknown gene

850. Enzyme_GPR_425_Import_Export
   Enzyme_GPR_425 =>
   Genes: unknown gene

851. Enzyme GPR 426 Import Export (Enzyme_GPR_426_Import_Export_rev)
   => Enzyme_GPR_426
   Genes: unknown gene

852. Enzyme_GPR_426_Import_Export
   Enzyme_GPR_426 =>
   Genes: unknown gene

853. Enzyme GPR 427 Import Export (Enzyme_GPR_427_Import_Export_rev)
   => Enzyme_GPR_427
   Genes: unknown gene

854. Enzyme_GPR_427_Import_Export
   Enzyme_GPR_427 =>
   Genes: unknown gene

855. Enzyme GPR 428 Import Export (Enzyme_GPR_428_Import_Export_rev)
   => Enzyme_GPR_428
   Genes: unknown gene

856. Enzyme_GPR_428_Import_Export
   Enzyme_GPR_428 =>
   Genes: unknown gene

857. Enzyme GPR 429 Import Export (Enzyme_GPR_429_Import_Export_rev)
   => Enzyme_GPR_429
   Genes: unknown gene

858. Enzyme_GPR_429_Import_Export
   Enzyme_GPR_429 =>
   Genes: unknown gene

859. Enzyme GPR 430 Import Export (Enzyme_GPR_430_Import_Export_rev)
   => Enzyme_GPR_430
   Genes: unknown gene

860. Enzyme_GPR_430_Import_Export
   Enzyme_GPR_430 =>
   Genes: unknown gene

861. Enzyme GPR 431 Import Export (Enzyme_GPR_431_Import_Export_rev)
   => Enzyme_GPR_431
   Genes: unknown gene

862. Enzyme_GPR_431_Import_Export
   Enzyme_GPR_431 =>
   Genes: unknown gene

863. Enzyme GPR 432 Import Export (Enzyme_GPR_432_Import_Export_rev)
   => Enzyme_GPR_432
   Genes: unknown gene

864. Enzyme_GPR_432_Import_Export
   Enzyme_GPR_432 =>
   Genes: unknown gene

865. Enzyme GPR 433 Import Export (Enzyme_GPR_433_Import_Export_rev)
   => Enzyme_GPR_433
   Genes: unknown gene

866. Enzyme_GPR_433_Import_Export
   Enzyme_GPR_433 =>
   Genes: unknown gene

867. Enzyme GPR 434 Import Export (Enzyme_GPR_434_Import_Export_rev)
   => Enzyme_GPR_434
   Genes: unknown gene

868. Enzyme_GPR_434_Import_Export
   Enzyme_GPR_434 =>
   Genes: unknown gene

869. Enzyme GPR 435 Import Export (Enzyme_GPR_435_Import_Export_rev)
   => Enzyme_GPR_435
   Genes: unknown gene

870. Enzyme_GPR_435_Import_Export
   Enzyme_GPR_435 =>
   Genes: unknown gene

871. Enzyme GPR 436 Import Export (Enzyme_GPR_436_Import_Export_rev)
   => Enzyme_GPR_436
   Genes: unknown gene

872. Enzyme_GPR_436_Import_Export
   Enzyme_GPR_436 =>
   Genes: unknown gene

873. Enzyme GPR 437 Import Export (Enzyme_GPR_437_Import_Export_rev)
   => Enzyme_GPR_437
   Genes: unknown gene

874. Enzyme_GPR_437_Import_Export
   Enzyme_GPR_437 =>
   Genes: unknown gene

875. Enzyme GPR 438 Import Export (Enzyme_GPR_438_Import_Export_rev)
   => Enzyme_GPR_438
   Genes: unknown gene

876. Enzyme_GPR_438_Import_Export
   Enzyme_GPR_438 =>
   Genes: unknown gene

877. Enzyme GPR 439 Import Export (Enzyme_GPR_439_Import_Export_rev)
   => Enzyme_GPR_439
   Genes: unknown gene

878. Enzyme_GPR_439_Import_Export
   Enzyme_GPR_439 =>
   Genes: unknown gene

879. Enzyme GPR 440 Import Export (Enzyme_GPR_440_Import_Export_rev)
   => Enzyme_GPR_440
   Genes: unknown gene

880. Enzyme_GPR_440_Import_Export
   Enzyme_GPR_440 =>
   Genes: unknown gene

881. Enzyme GPR 441 Import Export (Enzyme_GPR_441_Import_Export_rev)
   => Enzyme_GPR_441
   Genes: unknown gene

882. Enzyme_GPR_441_Import_Export
   Enzyme_GPR_441 =>
   Genes: unknown gene

883. Enzyme GPR 442 Import Export (Enzyme_GPR_442_Import_Export_rev)
   => Enzyme_GPR_442
   Genes: unknown gene

884. Enzyme_GPR_442_Import_Export
   Enzyme_GPR_442 =>
   Genes: unknown gene

885. Enzyme GPR 443 Import Export (Enzyme_GPR_443_Import_Export_rev)
   => Enzyme_GPR_443
   Genes: unknown gene

886. Enzyme_GPR_443_Import_Export
   Enzyme_GPR_443 =>
   Genes: unknown gene

887. Enzyme GPR 444 Import Export (Enzyme_GPR_444_Import_Export_rev)
   => Enzyme_GPR_444
   Genes: unknown gene

888. Enzyme_GPR_444_Import_Export
   Enzyme_GPR_444 =>
   Genes: unknown gene

889. Enzyme GPR 445 Import Export (Enzyme_GPR_445_Import_Export_rev)
   => Enzyme_GPR_445
   Genes: unknown gene

890. Enzyme_GPR_445_Import_Export
   Enzyme_GPR_445 =>
   Genes: unknown gene

891. Enzyme GPR 446 Import Export (Enzyme_GPR_446_Import_Export_rev)
   => Enzyme_GPR_446
   Genes: unknown gene

892. Enzyme_GPR_446_Import_Export
   Enzyme_GPR_446 =>
   Genes: unknown gene

893. Enzyme GPR 447 Import Export (Enzyme_GPR_447_Import_Export_rev)
   => Enzyme_GPR_447
   Genes: unknown gene

894. Enzyme_GPR_447_Import_Export
   Enzyme_GPR_447 =>
   Genes: unknown gene

895. Enzyme GPR 448 Import Export (Enzyme_GPR_448_Import_Export_rev)
   => Enzyme_GPR_448
   Genes: unknown gene

896. Enzyme_GPR_448_Import_Export
   Enzyme_GPR_448 =>
   Genes: unknown gene

897. Enzyme GPR 449 Import Export (Enzyme_GPR_449_Import_Export_rev)
   => Enzyme_GPR_449
   Genes: unknown gene

898. Enzyme_GPR_449_Import_Export
   Enzyme_GPR_449 =>
   Genes: unknown gene

899. Enzyme GPR 450 Import Export (Enzyme_GPR_450_Import_Export_rev)
   => Enzyme_GPR_450
   Genes: unknown gene

900. Enzyme_GPR_450_Import_Export
   Enzyme_GPR_450 =>
   Genes: unknown gene

901. Enzyme GPR 451 Import Export (Enzyme_GPR_451_Import_Export_rev)
   => Enzyme_GPR_451
   Genes: unknown gene

902. Enzyme_GPR_451_Import_Export
   Enzyme_GPR_451 =>
   Genes: unknown gene

903. Enzyme GPR 452 Import Export (Enzyme_GPR_452_Import_Export_rev)
   => Enzyme_GPR_452
   Genes: unknown gene

904. Enzyme_GPR_452_Import_Export
   Enzyme_GPR_452 =>
   Genes: unknown gene

905. Enzyme GPR 453 Import Export (Enzyme_GPR_453_Import_Export_rev)
   => Enzyme_GPR_453
   Genes: unknown gene

906. Enzyme_GPR_453_Import_Export
   Enzyme_GPR_453 =>
   Genes: unknown gene

907. Enzyme GPR 454 Import Export (Enzyme_GPR_454_Import_Export_rev)
   => Enzyme_GPR_454
   Genes: unknown gene

908. Enzyme_GPR_454_Import_Export
   Enzyme_GPR_454 =>
   Genes: unknown gene

909. Enzyme GPR 455 Import Export (Enzyme_GPR_455_Import_Export_rev)
   => Enzyme_GPR_455
   Genes: unknown gene

910. Enzyme_GPR_455_Import_Export
   Enzyme_GPR_455 =>
   Genes: unknown gene

911. Enzyme GPR 456 Import Export (Enzyme_GPR_456_Import_Export_rev)
   => Enzyme_GPR_456
   Genes: unknown gene

912. Enzyme_GPR_456_Import_Export
   Enzyme_GPR_456 =>
   Genes: unknown gene

913. Enzyme GPR 457 Import Export (Enzyme_GPR_457_Import_Export_rev)
   => Enzyme_GPR_457
   Genes: unknown gene

914. Enzyme_GPR_457_Import_Export
   Enzyme_GPR_457 =>
   Genes: unknown gene

915. Enzyme GPR 458 Import Export (Enzyme_GPR_458_Import_Export_rev)
   => Enzyme_GPR_458
   Genes: unknown gene

916. Enzyme_GPR_458_Import_Export
   Enzyme_GPR_458 =>
   Genes: unknown gene

917. Enzyme GPR 459 Import Export (Enzyme_GPR_459_Import_Export_rev)
   => Enzyme_GPR_459
   Genes: unknown gene

918. Enzyme_GPR_459_Import_Export
   Enzyme_GPR_459 =>
   Genes: unknown gene

919. Enzyme GPR 460 Import Export (Enzyme_GPR_460_Import_Export_rev)
   => Enzyme_GPR_460
   Genes: unknown gene

920. Enzyme_GPR_460_Import_Export
   Enzyme_GPR_460 =>
   Genes: unknown gene

921. Enzyme GPR 461 Import Export (Enzyme_GPR_461_Import_Export_rev)
   => Enzyme_GPR_461
   Genes: unknown gene

922. Enzyme_GPR_461_Import_Export
   Enzyme_GPR_461 =>
   Genes: unknown gene

923. Enzyme GPR 462 Import Export (Enzyme_GPR_462_Import_Export_rev)
   => Enzyme_GPR_462
   Genes: unknown gene

924. Enzyme_GPR_462_Import_Export
   Enzyme_GPR_462 =>
   Genes: unknown gene

925. Enzyme GPR 463 Import Export (Enzyme_GPR_463_Import_Export_rev)
   => Enzyme_GPR_463
   Genes: unknown gene

926. Enzyme_GPR_463_Import_Export
   Enzyme_GPR_463 =>
   Genes: unknown gene

927. Enzyme GPR 464 Import Export (Enzyme_GPR_464_Import_Export_rev)
   => Enzyme_GPR_464
   Genes: unknown gene

928. Enzyme_GPR_464_Import_Export
   Enzyme_GPR_464 =>
   Genes: unknown gene

929. Enzyme GPR 465 Import Export (Enzyme_GPR_465_Import_Export_rev)
   => Enzyme_GPR_465
   Genes: unknown gene

930. Enzyme_GPR_465_Import_Export
   Enzyme_GPR_465 =>
   Genes: unknown gene

931. Enzyme GPR 466 Import Export (Enzyme_GPR_466_Import_Export_rev)
   => Enzyme_GPR_466
   Genes: unknown gene

932. Enzyme_GPR_466_Import_Export
   Enzyme_GPR_466 =>
   Genes: unknown gene

933. Enzyme GPR 467 Import Export (Enzyme_GPR_467_Import_Export_rev)
   => Enzyme_GPR_467
   Genes: unknown gene

934. Enzyme_GPR_467_Import_Export
   Enzyme_GPR_467 =>
   Genes: unknown gene

935. Enzyme GPR 468 Import Export (Enzyme_GPR_468_Import_Export_rev)
   => Enzyme_GPR_468
   Genes: unknown gene

936. Enzyme_GPR_468_Import_Export
   Enzyme_GPR_468 =>
   Genes: unknown gene

937. Enzyme GPR 469 Import Export (Enzyme_GPR_469_Import_Export_rev)
   => Enzyme_GPR_469
   Genes: unknown gene

938. Enzyme_GPR_469_Import_Export
   Enzyme_GPR_469 =>
   Genes: unknown gene

939. Enzyme GPR 470 Import Export (Enzyme_GPR_470_Import_Export_rev)
   => Enzyme_GPR_470
   Genes: unknown gene

940. Enzyme_GPR_470_Import_Export
   Enzyme_GPR_470 =>
   Genes: unknown gene

941. Enzyme GPR 471 Import Export (Enzyme_GPR_471_Import_Export_rev)
   => Enzyme_GPR_471
   Genes: unknown gene

942. Enzyme_GPR_471_Import_Export
   Enzyme_GPR_471 =>
   Genes: unknown gene

943. Enzyme GPR 472 Import Export (Enzyme_GPR_472_Import_Export_rev)
   => Enzyme_GPR_472
   Genes: unknown gene

944. Enzyme_GPR_472_Import_Export
   Enzyme_GPR_472 =>
   Genes: unknown gene

945. Enzyme GPR 473 Import Export (Enzyme_GPR_473_Import_Export_rev)
   => Enzyme_GPR_473
   Genes: unknown gene

946. Enzyme_GPR_473_Import_Export
   Enzyme_GPR_473 =>
   Genes: unknown gene

947. Enzyme GPR 474 Import Export (Enzyme_GPR_474_Import_Export_rev)
   => Enzyme_GPR_474
   Genes: unknown gene

948. Enzyme_GPR_474_Import_Export
   Enzyme_GPR_474 =>
   Genes: unknown gene

949. Enzyme GPR 475 Import Export (Enzyme_GPR_475_Import_Export_rev)
   => Enzyme_GPR_475
   Genes: unknown gene

950. Enzyme_GPR_475_Import_Export
   Enzyme_GPR_475 =>
   Genes: unknown gene

951. Enzyme GPR 476 Import Export (Enzyme_GPR_476_Import_Export_rev)
   => Enzyme_GPR_476
   Genes: unknown gene

952. Enzyme_GPR_476_Import_Export
   Enzyme_GPR_476 =>
   Genes: unknown gene

953. Enzyme GPR 477 Import Export (Enzyme_GPR_477_Import_Export_rev)
   => Enzyme_GPR_477
   Genes: unknown gene

954. Enzyme_GPR_477_Import_Export
   Enzyme_GPR_477 =>
   Genes: unknown gene